Amino acids and related molecules in an organism or community that the file does not name
Subsystem of GCF_027695885.1 (pascalaldo/bigg_models_data), a genome-scale metabolic model of an organism or community that the file does not name. It holds 7 reactions and 7 genes.
The model file names no subsystems; reactions are grouped by the subsystem or pathway that their identifiers have in BiGG, VMH, KEGG or MetaCyc, so a group may be only a fragment of its pathway.

1. D alanyl aminopeptidase (DAAOP), EC 3.4.13.22
   D-Alanyl-D-alanine + H2O -> 2 D-Alanine  (extracellular space)
   Genes: CLOINNGCF_027695885_03890

2. Imidazole glycerol 3 phosphate synthase (IG3PS_1), EC 2.4.2.-, 4.1.3.-
   L-Glutamine + 5-[(5-phospho-1-deoxyribulos-1-ylamino)methylideneamino]-1-(5-phosphoribosyl)imidazole-4-carboxamide -> 5-Amino-1-(5-Phospho-D-ribosyl)imidazole-4-carboxamide + D-erythro-1-(Imidazol-4-yl)glycerol 3-phosphate + L-Glutamate + H+  (cytosol)
   Genes: CLOINNGCF_027695885_10255

3. Imidazoleglycerol phosphate dehydratase (IGPDH_1), EC 4.2.1.19
   D-erythro-1-(Imidazol-4-yl)glycerol 3-phosphate -> H2O + 3-(Imidazol-4-yl)-2-oxopropyl phosphate  (cytosol)
   Genes: CLOINNGCF_027695885_10240

4. Histidinol phosphate transaminase (HSTPTr), EC 2.6.1.9
   L-Glutamate + 3-(Imidazol-4-yl)-2-oxopropyl phosphate <-> 2-Oxoglutarate + L-Histidinol phosphate  (cytosol)
   Genes: CLOINNGCF_027695885_10245

5. Ornithine carbamoyltransferase (OCBT_1), EC 2.1.3.3
   Carbamoyl phosphate + L Ornithine <-> L-Citrulline + H+ + Phosphate  (cytosol)
   Genes: CLOINNGCF_027695885_11240

6. L methionine S oxide reductase  trdrd (METSR_S1), EC 1.8.4.13, 1.8.4.14
   L Methionine S oxide + Reduced thioredoxin -> H2O + L-Methionine + Oxidized thioredoxin  (cytosol)
   Genes: CLOINNGCF_027695885_16825 or CLOINNGCF_027695885_17995

7. L methionine S oxide reductase  H2O2 (METSR_S2)
   Hydrogen peroxide + L-Methionine -> H2O + L Methionine S oxide  (cytosol)
   Genes: CLOINNGCF_027695885_17995

Genes: CLOINNGCF_027695885_03890, CLOINNGCF_027695885_10245, CLOINNGCF_027695885_10255, CLOINNGCF_027695885_10240, CLOINNGCF_027695885_16825, CLOINNGCF_027695885_17995, CLOINNGCF_027695885_11240